Cardiolipin Biosynthesis CL(i-13:0/24:0/24:0/24:0) (SMP0288231)

Organism: Homo sapiens
Category: Metabolite Pathway / Metabolic

Description:
Cardiolipin (CL) is an important component of the inner mitochondrial membrane where it constitutes about 20% of the total lipid composition. It is essential for the optimal function of numerous enzymes that are involved in mitochondrial energy metabolism (Wikipedia). Cardiolipin biosynthesis occurs mainly in the mitochondria, but there also exists an alternative synthesis route for CDP-diacylglycerol that takes place in the endoplasmic reticulum. This second route may supplement this pathway. All membrane-localized enzymes are coloured dark green in the image. First, dihydroxyacetone phosphate (or glycerone phosphate) from glycolysis is used by the cytosolic enzyme glycerol-3-phosphate dehydrogenase [NAD(+)] to synthesize sn-glycerol 3-phosphate. Second, the mitochondrial outer membrane enzyme glycerol-3-phosphate acyltransferase esterifies an acyl-group to the sn-1 position of sn-glycerol 3-phosphate to form 1-acyl-sn-glycerol 3-phosphate (lysophosphatidic acid or LPA). Third, the enzyme 1-acyl-sn-glycerol-3-phosphate acyltransferase converts LPA into phosphatidic acid (PA or 1,2-diacyl-sn-glycerol 3-phosphate) by esterifying an acyl-group to the sn-2 position of the glycerol backbone. PA is then transferred to the inner mitochondrial membrane to continue cardiolipin synthesis. Fourth, magnesium-dependent phosphatidate cytidylyltransferase catalyzes the conversion of PA into CDP-diacylglycerol. Fifth, CDP-diacylglycerol--glycerol-3-phosphate 3-phosphatidyltransferase synthesizes phosphatidylglycerophosphate (PGP). Sixth, phosphatidylglycerophosphatase and protein-tyrosine phosphatase dephosphorylates PGP to form phosphatidylglycerol (PG). Last, cardiolipin synthase catalyzes the synthesis of cardiolipin by transferring a phosphatidyl group from a second CDP-diacylglycerol to PG. It requires a divalent metal cation cofactor.

Proteins:
Glycerol-3-phosphate dehydrogenase [NAD(+)], cytoplasmic (GPD1, P21695); 1-Acyl-sn-glycerol-3-phosphate acyltransferase epsilon (AGPAT5, Q9NUQ2); Phosphatidate cytidylyltransferase 2 (CDS2, O95674); CDP-diacylglycerol--glycerol-3-phosphate 3-phosphatidyltransferase, mitochondrial (PGS1, Q32NB8); Phosphatidylglycerophosphatase and protein-tyrosine phosphatase 1 (PTPMT1, Q8WUK0); Cardiolipin synthase (CRLS1, Q9UJA2); Glycerol-3-phosphate acyltransferase

Genes in the diagram:
GPAM

Metabolites:
CDP-DG(24:0/24:0); Coenzyme A; Cytidine monophosphate; Cytidine triphosphate; Dihydroxyacetone phosphate; Glycerol 3-phosphate; Hydrogen Ion; Isotridecanoyl-CoA; LysoPA(i-13:0/0:0); NAD; NADH; PG(16:0/16:0); Phosphate; Pyrophosphate; Tetracosanoyl-CoA  ; Water

Reactions among these elements:
1. Dihydroxyacetone phosphate + NADH => Glycerol 3-phosphate + NAD; catalyst: Glycerol-3-phosphate dehydrogenase [NAD(+)], cytoplasmic (GPD1)
2. Isotridecanoyl-CoA + Glycerol 3-phosphate => Coenzyme A + LysoPA(i-13:0/0:0); catalyst: Glycerol-3-phosphate acyltransferase (GPAM)

References:
PMID 16678169, PMID 21173190, PMID 22409430, PMID 16460752, PMID 24549054, PMID 7772607, PMID 14702039, PMID 17974005